Bacteroides ovatus SD CC 2a (cgj-tang/MAMBO_MCMC_run): Biotin metabolism
Organism: Bacteroides xylanisolvens SD CC 2a
11 reactions and 7 genes.
The model file names no subsystems; reactions are grouped by the subsystem or pathway that their identifiers have in BiGG, VMH, KEGG or MetaCyc, so a group may be only a fragment of its pathway.

- Biotinyl-5'-AMP + Diphosphate => ATP + Biotin + proton in the cytosol. biotin-[acetyl-CoA-carboxylase] ligase, irreversible (EC 6.2.1.11, 6.3.4.9, 6.3.4.10, 6.3.4.11, 6.3.4.15), encoded by 0000000.0.peg.3969.
- Holocarboxylase (biotin covalent bound to Lys residue of apoC) + ATP + Bicarbonate => ADP + Carboxybiotin-carboxyl-carrier protein + proton + hydrogenphosphate in the cytosol. biotin-carboxyl-carrier-protein:carbon-dioxide ligase (ADP-forming), encoded by 0000000.0.peg.2434 and 0000000.0.peg.2435 and 0000000.0.peg.3724 and 0000000.0.peg.3725 and 0000000.0.peg.3969.
- proton + Malonyl-[acyl-carrier protein] + Malonyl-CoA methyl ester => 3-ketoglutaryl-ACP methyl ester + carbon dioxide + Coenzyme A in the cytosol. Malonyl-CoA condensation catalyzed by FabH, encoded by 702444.3.peg.4415.
- 3-ketoglutaryl-ACP methyl ester + proton + Nicotinamide adenine dinucleotide phosphate - reduced => 3-hydroxyglutaryl-ACP methyl ester + Nicotinamide adenine dinucleotide phosphate in the cytosol. 3-ketoacyl-ACP-reductase (FabG), encoded by 702444.3.peg.4415.
- 3-hydroxyglutaryl-ACP methyl ester => Enoylglutaryl-ACP methyl ester + Water in the cytosol. 3-hydroxyacyl-ACP-dehydratase (FabZ), encoded by 702444.3.peg.4415.
- Enoylglutaryl-ACP methyl ester + proton + Nicotinamide adenine dinucleotide phosphate - reduced => Glutaryl-ACP methyl ester + Nicotinamide adenine dinucleotide phosphate in the cytosol. Enoyl-ACP-reductase (FabI), encoded by 702444.3.peg.4415.
- Glutaryl-ACP methyl ester + proton + Malonyl-[acyl-carrier protein] => 3-ketopimeloyl-ACP methyl ester + acyl carrier protein + carbon dioxide in the cytosol. Glutaryl-ACP condensation catalyzed by FabB or FabF, encoded by 702444.3.peg.4415.
- 3-ketopimeloyl-ACP methyl ester + proton + Nicotinamide adenine dinucleotide phosphate - reduced => 3-hydroxypimeloyl-ACP methyl ester + Nicotinamide adenine dinucleotide phosphate in the cytosol. 3-ketoacyl-ACP-reductase (FabG), encoded by 702444.3.peg.4415.
- 3-hydroxypimeloyl-ACP methyl ester => Enoylpimeloyl-ACP methyl ester + Water in the cytosol. 3-hydroxyacyl-ACP-dehydratase (FabZ), encoded by 702444.3.peg.4415.
- Enoylpimeloyl-ACP methyl ester + proton + Nicotinamide adenine dinucleotide phosphate - reduced => Nicotinamide adenine dinucleotide phosphate + Pimeloyl-ACP methyl ester in the cytosol. Enoyl-ACP-reductase (FabI), encoded by 702444.3.peg.4415.
- Water + Pimeloyl-ACP methyl ester => proton + methanol + Pimeloyl-ACP in the cytosol. Cleavage of ester from pimeloyl-ACP methyl ester (BioH) (EC 3.1.1.85), encoded by 702444.3.peg.4416.